One subsystem of Path2Models BMID000000141240, a genome-scale metabolic model of Moorella thermoacetica (strain ATCC 39073): 1 reaction and 1 gene.
The model assigns no subsystems; reactions are grouped by the KEGG pathway of their KEGG reaction, so a group may be only a fragment of its pathway. Arrows are two-way because the pipeline did not curate directions.

reaction | equation | compartment | EC | gene rule | PMID
Benzoyl phosphate phosphohydrolase | H2O + Benzoyl phosphate <-> 2 H(+) + benzoate + phosphate | intracellular | 3.6.1.7 | Moth_1216 | -

Subsystem: Aminobenzoate degradation